Sulfur relay system - Bifidobacterium breve UCC2003
KEGG pathway bbru04122
Organism: Bifidobacterium breve UCC2003 (Prokaryotes > Bacteria > Actinomycetota > Bifidobacterium)
Projected from a reference pathway through KEGG orthologs, so not all of it need apply to this organism.
Class: Genetic Information Processing > Folding, sorting and degradation

[Genes]
  thiS (Bbr_0693): sulfur carrier protein [K03154]
  iscS (Bbr_1218): Cysteine desulfurase [K04487; EC 2.8.1.7]
